One subsystem of Sinorhizobium meliloti 1021 SEED model (ModelSEED/ProjectNotebooks), a genome-scale metabolic model of Sinorhizobium meliloti 1021: 9 reactions and 8 genes.

1. ATP:pyridoxal 5'-phosphotransferase, EC 2.7.1.35
   ATP + Pyridoxal <-> ADP + Pyridoxal phosphate  (cytosol)
   Genes: peg.4613

2. D-erythrose 4-phosphate:NAD+ oxidoreductase, EC 1.2.1.72
   H2O + NAD + D-Erythrose4-phosphate <-> NADH + 2 H+ + 4-Phosphoerythronate  (cytosol)
   Genes: peg.4057

3. ATP:pyridoxal 5'-phosphotransferase, EC 2.7.1.35
   ATP + PM <-> ADP + Pyridoxamine phosphate  (cytosol)
   Genes: peg.4613

4. Pyridoxamine-5'-phosphate:oxygen oxidoreductase (deaminating), EC 1.4.3.5
   H2O + O2 + Pyridoxamine phosphate -> NH3 + Pyridoxal phosphate + H2O2  (cytosol)
   Genes: peg.2189

5. ATP:pyridoxal 5'-phosphotransferase, EC 2.7.1.35
   ATP + Pyridoxol <-> ADP + Pyridoxine phosphate  (cytosol)
   Genes: peg.4613

6. Pyridoxine 5-phosphate:oxygen oxidoreductase (deaminating), EC 1.4.3.5
   O2 + Pyridoxine phosphate -> Pyridoxal phosphate + H2O2  (cytosol)
   Genes: peg.2189

7. O-Phospho-4-hydroxy-L-threonine:2-oxoglutarate aminotransferase, EC 2.6.1.52
   2-Oxoglutarate + 4-(Phosphonooxy)-threonine <-> L-Glutamate + 2-Oxo-3-hydroxy-4-phosphobutanoate  (cytosol)
   Genes: peg.4025

8. pyridoxine 5'-phosphate synthase, EC 2.6.99.2
   1-deoxy-D-xylulose5-phosphate + 3-Amino-2-oxopropyl phosphate -> 2 H2O + Phosphate + 2 H+ + Pyridoxine phosphate  (cytosol)
   Genes: peg.3380

9. NAD-dependent threonine 4-phosphate dehydrogenase, EC 1.1.1.262
   NAD + 4-(Phosphonooxy)-threonine <-> NADH + H+ + 2-Amino-3-oxo-4-phosphonooxybutyrate  (cytosol)
   Genes: (peg.2444) or (peg.4781) or (peg.6099)

Subsystem: Pyridoxin (Vitamin B6) Biosynthesis